Tryptophan metabolism in Enterococcus faecalis ERV72
Subsystem of AGORA2 Enterococcus faecalis ERV72, a genome-scale metabolic model of Enterococcus faecalis ERV72, version 2.01. It holds 6 reactions and 5 genes.

reaction | equation | compartment | EC | gene rule | PMID
3-Hydroxykynurenamine Decarboxy-Lyase | 3-hydroxy-L-kynurenine + H+ -> 3-Hydroxykynurenamine + CO2 | cytosol | 1.1.1.59 | WP_002355939.1 | -
Acetyl Coenzyme A C-Acetyltransferase | 2 Acetyl-CoA <-> Acetoacetyl-CoA + CoA | cytosol | 2.3.1.9 | - | -
5-(2-Formylethyl)-4,6-dihydroxypicolinate: NADP+ Oxidoreductase | 5-(beta-Formylethyl)-4,6-dihydroxypicolinate + H2O + NADP+ <-> 5-(beta-Carboxyethyl)-4,6-dihydroxypicolinate + 2 H+ + NADPH | cytosol | - | HMPREF1339_RS13830 or WP_002382160.1 | -
5-(2-Formylethyl)-4,6-dihydroxypicolinate: NAD+ Oxidoreductase | 5-(beta-Formylethyl)-4,6-dihydroxypicolinate + H2O + NAD+ <-> 5-(beta-Carboxyethyl)-4,6-dihydroxypicolinate + 2 H+ + NADH | cytosol | - | WP_002382160.1 or HMPREF1339_RS13830 | -
3-Hydroxyanthranilate carboxylyase | 3-hydroxyanthranilate <-> 2-Aminophenol + CO2 | cytosol | - | WP_002355939.1 | -
Catalase | 2 3-hydroxyanthranilate + 4 O2 -> Cinnavalininate + 2 Hydrogen peroxide + 4 H+ + 2 superoxide | cytosol | 1.11.1.6 | WP_002379460.1 or HMPREF1339_RS11075 | -

Genes: WP_002355939.1, HMPREF1339_RS13830, WP_002382160.1, WP_002379460.1, HMPREF1339_RS11075